One subsystem of carve_Btheta (inestm28/BioinformaticsDissertation2022), a genome-scale metabolic model of an organism or community that the file does not name: 43 reactions and 27 genes.
The model file names no subsystems; reactions are grouped by the subsystem or pathway that their identifiers have in BiGG, VMH, KEGG or MetaCyc, so a group may be only a fragment of its pathway.

1. 3-hydroxyacyl-[acyl-carrier-protein] dehydratase (n-C8:0), EC 2.3.1.-, 2.3.1.85, 2.3.1.86, 4.2.1.58, 4.2.1.59, 4.2.1.61
   (R)-3-Hydroxyoctanoyl-[acyl-carrier protein] -> H2O + Trans-Oct-2-enoyl-[acyl-carrier protein]  (cytosol)

2. Enoyl-[acyl-carrier-protein] reductase (NADH) (n-C8:0), EC 2.3.1.-
   H+ + NADH + Trans-Oct-2-enoyl-[acyl-carrier protein] -> NAD+ + Octanoyl-ACP (n-C8:0ACP)  (cytosol)
   Genes: WP_008759864.1 or WP_011107858.1

3. Fatty-acyl-ACP hydrolase, EC 3.1.2.21
   H2O + Octanoyl-ACP (n-C8:0ACP) -> Acyl carrier protein + H+ + Octanoate (n-C8:0)  (cytosol)

4. Acyl-[acyl-carrier-protein] synthetase  (n-C14:1), EC 6.2.1.20
   Acyl carrier protein + ATP + Tetradecenoate (n-C14:1) -> AMP + Diphosphate + Cis-tetradec-7-enoyl-[acyl-carrier protein] (n-C14:1)  (cytosol)
   Genes: WP_004291965.1 or WP_008764620.1 or WP_011107663.1

5. Acyl-[acyl-carrier-protein] synthetase  (n-C16:1)
   Acyl carrier protein + ATP + Hexadecenoate (n-C16:1) -> AMP + Cis-hexadec-9-enoyl-[acyl-carrier protein] (n-C16:1) + Diphosphate  (cytosol)
   Genes: WP_004291965.1 or WP_008764620.1 or WP_011107663.1

6. Acyl-[acyl-carrier-protein] synthetase  (n-C12:0), EC 6.2.1.
   Acyl carrier protein + ATP + Dodecanoate (n-C12:0) -> AMP + Dodecanoyl-ACP (n-C12:0ACP) + Diphosphate  (cytosol)
   Genes: WP_004291965.1 or WP_008764620.1 or WP_011107663.1

7. Acyl-[acyl-carrier-protein] synthetase  (n-C8:0), EC 6.2.1.
   Acyl carrier protein + ATP + Octanoate (n-C8:0) -> AMP + Octanoyl-ACP (n-C8:0ACP) + Diphosphate  (cytosol)
   Genes: WP_004291965.1 or WP_008764620.1 or WP_011107663.1

8. Enoyl-[acyl-carrier-protein] reductase (NADPH) (n-C8:0), EC 2.3.1.86
   H+ + NADPH + Trans-Oct-2-enoyl-[acyl-carrier protein] -> NADP+ + Octanoyl-ACP (n-C8:0ACP)  (cytosol)
   Genes: WP_008759864.1

9. D-alanine-D-alanine ligase (reversible), EC 6.3.2.4
   2 D-Alanine + ATP <-> ADP + D-Alanyl-D-alanine + H+ + Phosphate  (cytosol)
   Genes: WP_008762649.1

10. UDP-N-acetylmuramoyl-L-alanyl-D-glutamyl-meso-2,6-diaminopimeloyl-D-alanyl-D-alanine synthetase, EC 6.3.2.10
   D-Alanyl-D-alanine + ATP + UDP-N-acetylmuramoyl-L-alanyl-D-gamma-glutamyl-meso-2,6-diaminopimelate -> ADP + H+ + Phosphate + UDP-N-acetylmuramoyl-L-alanyl-D-glutamyl-meso-2,6-diaminopimeloyl-D-alanyl-D-alanine  (cytosol)
   Genes: WP_011108918.1

11. Phospho-N-acetylmuramoyl-pentapeptide-transferase (meso-2,6-diaminopimelate), EC 2.7.8.13
   Undecaprenyl phosphate + UDP-N-acetylmuramoyl-L-alanyl-D-glutamyl-meso-2,6-diaminopimeloyl-D-alanyl-D-alanine -> Undecaprenyl-diphospho-N-acetylmuramoyl-L-alanyl-D-glutamyl-meso-2,6-diaminopimeloyl-D-alanyl-D-alanine + UMP  (cytosol)
   Genes: WP_008763716.1

12. UDP-N-acetylglucosamine-N-acetylmuramyl-(pentapeptide)pyrophosphoryl-undecaprenol N-acetylglucosamine transferase, EC 2.4.1.227
   UDP-N-acetyl-D-glucosamine + Undecaprenyl-diphospho-N-acetylmuramoyl-L-alanyl-D-glutamyl-meso-2,6-diaminopimeloyl-D-alanyl-D-alanine -> H+ + Undecaprenyl-diphospho-N-acetylmuramoyl-(N-acetylglucosamine)-L-ala-D-glu-meso-2,6-diaminopimeloyl-D-ala-D-ala + UDP  (cytosol)
   Genes: WP_011108837.1

13. Fatty-acid-CoA ligase (decanoate transport via vectoral Co-A coupling)
   ATP [cytosol] + CoA [cytosol] + Decanoate (n-C10:0) [periplasm] + H+ [periplasm] -> AMP [cytosol] + Decanoyl-CoA (n-C10:0CoA) [cytosol] + H+ [cytosol] + Diphosphate [cytosol]
   Genes: WP_011107399.1 or WP_011108477.1

14. Fatty-acid-CoA ligase (dodecanoate transport via vectoral Co-A coupling)
   ATP [cytosol] + CoA [cytosol] + Dodecanoate (n-C12:0) [periplasm] + H+ [periplasm] -> AMP [cytosol] + Dodecanoyl-CoA (n-C12:0CoA) [cytosol] + H+ [cytosol] + Diphosphate [cytosol]
   Genes: WP_011107399.1 or WP_011108477.1

15. Fatty-acid-CoA thioesterase (dodecanoate), EC 3.1.2.2
   Dodecanoyl-CoA (n-C12:0CoA) + H2O -> CoA + Dodecanoate (n-C12:0) + H+  (cytosol)

16. Fatty-acid-CoA ligase (tetradecanoate transport via vectoral Co-A coupling)
   ATP [cytosol] + CoA [cytosol] + H+ [periplasm] + Tetradecanoate (n-C14:0) [periplasm] -> AMP [cytosol] + H+ [cytosol] + Diphosphate [cytosol] + Tetradecanoyl-CoA (n-C14:0CoA) [cytosol]
   Genes: WP_011107399.1 or WP_011108477.1

17. Fatty-acid-CoA thioesterase (tetradecanoate), EC 3.1.2.2
   H2O + Tetradecanoyl-CoA (n-C14:0CoA) -> CoA + H+ + Tetradecanoate (n-C14:0)  (cytosol)

18. Fatty-acid-CoA ligase (tetradecenoate transport via vectoral Co-A coupling)
   ATP [cytosol] + CoA [cytosol] + H+ [periplasm] + Tetradecenoate (n-C14:1) [periplasm] -> AMP [cytosol] + H+ [cytosol] + Diphosphate [cytosol] + Tetradecenoyl-CoA (n-C14:1CoA) [cytosol]
   Genes: WP_011107399.1 or WP_011108477.1

19. Fatty-acid-CoA thioesterase (tetradecenoate)
   H2O + Tetradecenoyl-CoA (n-C14:1CoA) -> CoA + H+ + Tetradecenoate (n-C14:1)  (cytosol)

20. Fatty-acid-CoA ligase (hexadecanoate transport via vectoral Co-A coupling)
   ATP [cytosol] + CoA [cytosol] + H+ [periplasm] + Hexadecanoate (n-C16:0) [periplasm] -> AMP [cytosol] + H+ [cytosol] + Palmitoyl-CoA (n-C16:0CoA) [cytosol] + Diphosphate [cytosol]
   Genes: WP_011107399.1 or WP_011108477.1

21. Fatty-acid-CoA thioesterase (hexadecanoate), EC 3.1.2.2, 3.1.2.22
   H2O + Palmitoyl-CoA (n-C16:0CoA) -> CoA + H+ + Hexadecanoate (n-C16:0)  (cytosol)

22. Fatty-acid-CoA ligase (hexadecenoate transport via vectoral Co-A coupling)
   ATP [cytosol] + CoA [cytosol] + H+ [periplasm] + Hexadecenoate (n-C16:1) [periplasm] -> AMP [cytosol] + H+ [cytosol] + Hexadecenoyl-CoA (n-C16:1CoA) [cytosol] + Diphosphate [cytosol]
   Genes: WP_011107399.1 or WP_011108477.1

23. Fatty-acid-CoA thioesterase (hexadecenoate)
   H2O + Hexadecenoyl-CoA (n-C16:1CoA) -> CoA + H+ + Hexadecenoate (n-C16:1)  (cytosol)

24. Fatty-acid-CoA ligase (octadecanoate transport via vectoral Co-A coupling)
   ATP [cytosol] + CoA [cytosol] + H+ [periplasm] + Octadecanoate (n-C18:0) [periplasm] -> AMP [cytosol] + H+ [cytosol] + Diphosphate [cytosol] + Stearoyl-CoA (n-C18:0CoA) [cytosol]
   Genes: WP_011107399.1 or WP_011108477.1

25. Fatty-acid-CoA thioesterase (octadecanoate), EC 3.1.2.2
   H2O + Stearoyl-CoA (n-C18:0CoA) -> CoA + H+ + Octadecanoate (n-C18:0)  (cytosol)

26. Fatty-acid-CoA ligase (octadecenoate transport via vectoral Co-A coupling)
   ATP [cytosol] + CoA [cytosol] + H+ [periplasm] + Octadecenoate (n-C18:1) [periplasm] -> AMP [cytosol] + H+ [cytosol] + Octadecenoyl-CoA (n-C18:1CoA) [cytosol] + Diphosphate [cytosol]
   Genes: WP_011107399.1 or WP_011108477.1

27. Fatty-acid-CoA thioesterase (octadecenoate)
   H2O + Octadecenoyl-CoA (n-C18:1CoA) -> CoA + H+ + Octadecenoate (n-C18:1)  (cytosol)

28. Fatty-acid-CoA ligase (hexanoate transport via vectoral Co-A coupling)
   ATP [cytosol] + CoA [cytosol] + H+ [periplasm] + Hexanoate (n-C6:0) [periplasm] -> AMP [cytosol] + H+ [cytosol] + Hexanoyl-CoA (n-C6:0CoA) [cytosol] + Diphosphate [cytosol]
   Genes: WP_011107399.1 or WP_011108477.1

29. Fatty-acid-CoA ligase (octanoate transport via vectoral Co-A coupling)
   ATP [cytosol] + CoA [cytosol] + H+ [periplasm] + Octanoate (n-C8:0) [periplasm] -> AMP [cytosol] + H+ [cytosol] + Octanoyl-CoA (n-C8:0CoA) [cytosol] + Diphosphate [cytosol]
   Genes: WP_011107399.1 or WP_011108477.1

30. UTP-glucose-1-phosphate uridylyltransferase (irreversible), EC 2.7.7.64, 2.7.7.9
   D-Glucose 1-phosphate + H+ + UTP -> Diphosphate + UDPglucose  (cytosol)
   Genes: WP_008767813.1

31. Glutamine-fructose-6-phosphate transaminase, EC 2.6.1.16
   D-Fructose 6-phosphate + L-Glutamine -> D-Glucosamine 6-phosphate + L-Glutamate  (cytosol)
   Genes: WP_008762549.1 or WP_008765067.1

32. Glutamate racemase, EC 5.1.1.3
   D-Glutamate <-> L-Glutamate  (cytosol)
   Genes: WP_011108947.1

33. Mannose-1-phosphate guanylyltransferase (GDP), EC 2.7.7.22
   GDP + H+ + D-Mannose 1-phosphate -> GDP-D-mannose + Phosphate  (cytosol)
   Genes: WP_008767813.1 or WP_008767893.1 or WP_011108476.1 or WP_048692555.1 or WP_225011961.1

34. GDP-mannose mannosyl hydrolase
   GDP-D-mannose + H2O -> GDP + H+ + D-Mannose  (cytosol)

35. Myo-inositol 1-phosphatase, EC 3.1.3.25
   H2O + 1D-myo-Inositol 1-phosphate -> Myo-Inositol + Phosphate  (cytosol)
   Genes: WP_011108488.1

36. UDP-N-acetylglucosamine diphosphorylase, EC 2.7.7.23
   N-Acetyl-D-glucosamine 1-phosphate + H+ + UTP -> Diphosphate + UDP-N-acetyl-D-glucosamine  (cytosol)
   Genes: WP_008767893.1

37. UDP-N-acetylglucosamine 1-carboxyvinyltransferase, EC 2.5.1.7
   Phosphoenolpyruvate + UDP-N-acetyl-D-glucosamine -> Phosphate + UDP-N-acetyl-3-O-(1-carboxyvinyl)-D-glucosamine  (cytosol)
   Genes: WP_011108085.1

38. UDP-N-acetylenolpyruvoylglucosamine reductase, EC 1.3.1.98
   H+ + NADPH + UDP-N-acetyl-3-O-(1-carboxyvinyl)-D-glucosamine -> NADP+ + UDP-N-acetylmuramate  (cytosol)
   Genes: WP_008764915.1

39. UDP-N-acetylmuramoyl-L-alanine synthetase, EC 6.3.2.8
   L-Alanine + ATP + UDP-N-acetylmuramate -> ADP + H+ + Phosphate + UDP-N-acetylmuramoyl-L-alanine  (cytosol)
   Genes: WP_008763710.1

40. UDP-N-acetylmuramoyl-L-alanyl-D-glutamate synthetase, EC 6.3.2.9
   ATP + D-Glutamate + UDP-N-acetylmuramoyl-L-alanine -> ADP + H+ + Phosphate + UDP-N-acetylmuramoyl-L-alanyl-D-glutamate  (cytosol)
   Genes: WP_008763714.1

41. UDP-N-acetylmuramoyl-L-alanyl-D-glutamyl-meso-2,6-diaminopimelate synthetase, EC 6.3.2.13
   Meso-2,6-Diaminoheptanedioate + ATP + UDP-N-acetylmuramoyl-L-alanyl-D-glutamate -> ADP + H+ + Phosphate + UDP-N-acetylmuramoyl-L-alanyl-D-gamma-glutamyl-meso-2,6-diaminopimelate  (cytosol)
   Genes: WP_011108839.1

42. Undecaprenyl-diphosphatase
   H2O + Undecaprenyl diphosphate -> H+ + Phosphate + Undecaprenyl phosphate  (cytosol)
   Genes: WP_008767449.1 or WP_011108022.1

43. Undecaprenyl-diphosphatase (periplasm)
   H2O + Undecaprenyl diphosphate -> H+ + Phosphate + Undecaprenyl phosphate  (extracellular space)
   Genes: WP_008767449.1

Genes: WP_004291965.1, WP_008764620.1, WP_011107663.1, WP_008762649.1, WP_008759864.1, WP_011107858.1, WP_011107399.1, WP_011108477.1, WP_008767813.1, WP_008762549.1, WP_008765067.1, WP_011108947.1, WP_008767893.1, WP_011108476.1, WP_048692555.1, WP_225011961.1, WP_011108488.1, WP_008763716.1, WP_011108839.1, WP_011108085.1, WP_011108837.1, WP_008763714.1, WP_008763710.1, WP_008764915.1, WP_008767449.1, WP_011108022.1, WP_011108918.1

Subsystem: Cell Envelope Biosynthesis